Exchange and demand reactions in an organism or community that the file does not name
Subsystem of 1496.17322.PATRIC.KEGGprot.bhi (csbl/cdifficile_diet_interactions), a genome-scale metabolic model of an organism or community that the file does not name. It holds 48 reactions.

Boundary reactions, extracellular, both ways: L-Histidine; Mg; K+; L-Glutamate; Trithionate; Fe2+; L-Isoleucine; L-Methionine; Mn2+; L-Proline; Folate; Sulfite; L-Lysine; Na+; BIOT; Pyridoxol; Nicotinamide; Co2+; L-Valine; L-Phenylalanine; Phosphate; Nitrate; L-Arginine; L-Tyrosine; HYXN; L-Leucine; Sucrose; Riboflavin; Cytosine; L-Tryptophan; PAN; Cl-; Nitrite; Ca2+; H+; D-mannose-6-phosphate; Menaquinol 8; H2O; L-Alanine; L-Asparagine; L-Aspartate; L-Cysteine; L-Glutamine; Glycine; L-Serine; L-Threonine; D-Glucose.

Boundary reactions, cytosol, leaves the system: Biomass.